One subsystem of MGYG000314508.gff (ParkinsonLab/ChickenGIT_modeling), a genome-scale metabolic model of an organism or community that the file does not name: 4 reactions and 2 genes.
The model file names no subsystems; reactions are grouped by the subsystem or pathway that their identifiers have in BiGG, VMH, KEGG or MetaCyc, so a group may be only a fragment of its pathway.

1. UDP-N-acetyl-D-glucosamine 2-epimerase, EC 5.1.3.14
   H2O + UDP-N-acetylglucosamine => UDP + N-Acetyl-D-mannosamine  (cytosol)
   Genes: MGYG000314508_2_52560_53651

2. UDP-N-acetyl-D-glucosamine 2-epimerase, EC 5.1.3.14
   UDP-N-acetylglucosamine <=> UDP-N-acetyl-D-mannosamine  (cytosol)
   Genes: MGYG000314508_2_52560_53651

3. N-acetyl-D-mannosamine N-acetylmannosaminohydrolase, EC 5.1.3.14
   H2O + UDP-N-acetyl-D-mannosamine => UDP + N-Acetyl-D-mannosamine  (cytosol)
   Genes: MGYG000314508_2_52560_53651

4. UDP-N-acetyl-D-glucosamine:undecaprenyl-phosphate N-acetyl-D-glucosamine phosphotransferase, EC 2.7.8.33
   UDP-N-acetylglucosamine + Undecaprenylphosphate <=> UMP + Undecaprenyl diphospho N-acetyl-glucosamine  (cytosol)
   Genes: MGYG000314508_2_56556_57407

Genes: MGYG000314508_2_52560_53651, MGYG000314508_2_56556_57407

Subsystem: Salmonella enterica serotype O:54 O antigen biosynthesis